One subsystem of Rmarinus_578_model (steinng/rmarinus), a genome-scale metabolic model of an organism or community that the file does not name: 7 reactions and 8 genes.

1. isochorismate synthase, EC 5.4.4.2
   chorismate ⇌ Isochorismate  (cytosol)
   Genes: peg.581 [RMAR_RS02905]

2. 2-succinyl-6-hydroxy-2,4-cyclohexadiene 1-carboxylate synthase, EC 2.2.1.9
   Isochorismate + Succinate semialdehyde-thiamin diphosphate anion → 2-Succinyl-6-hydroxy-2,4-cyclohexadiene-1-carboxylate + Pyruvate + Thiamine diphosphate  (cytosol)
   Genes: peg.582 [RMAR_RS02910]

3. O-succinylbenzoate-CoA synthase, EC 4.2.1.-, 4.2.1.113
   2-Succinyl-6-hydroxy-2,4-cyclohexadiene-1-carboxylate → H2O + o-Succinylbenzoate  (cytosol)
   Genes: peg.587 [RMAR_RS02935]

4. o-succinylbenzoate-CoA ligase, EC 6.2.1.26
   ATP + CoA + o-Succinylbenzoate → AMP + Diphosphate + O-Succinylbenzoyl-CoA  (cytosol)
   Genes: peg.588 [RMAR_RS02940]

5. naphthoate synthase, EC 4.1.3.36
   O-Succinylbenzoyl-CoA → CoA + 1,4-Dihydroxy-2-naphthoate  (cytosol)
   Genes: peg.926 [RMAR_RS04570]

6. 1,4-dihydroxy-2-naphthoate polyprenyltransferase, EC 2.5.1.74
   1,4-Dihydroxy-2-naphthoate + All-trans-Octaprenyl diphosphate → CO2 + 2-Demethylmenaquinone-7 + H+ + Diphosphate  (cytosol)
   Genes: peg.586 [RMAR_RS02930]

7. Demethylmenaquinone methyltransferase, EC 2.1.1.163
   S-Adenosyl-L-methionine + 2-Demethylmenaquinone-7 → S-Adenosyl-L-homocysteine + H+ + Menaquinone-7  (cytosol)
   Genes: peg.2353 [RMAR_RS11640] or peg.1407 [RMAR_RS06945]

Subsystem: Ubiquinone and other terpenoid-quinone biosynthesis